agita_genomic (mishakula-group/Dechloromonas_agitata_GSM): butanol and isobutanol biosynthesis (engineered)
Organism: an organism or community that the file does not name
20 reactions and 8 genes.

1. pyruvate:thiamin diphosphate acetaldehydetransferase (decarboxylating), EC 1.2.4.1
   H+-c0 + Pyruvate-c0 + TPP-c0 -> CO2-c0 + 2-Hydroxyethyl-ThPP-c0  (cytosol)
   Genes: NZ_KI912532_1_1383531_1382638 and (NZ_KI912532_1_2337669_2335999 or NZ_KI912532_1_3446286_3444598) and NZ_KI912532_1_3444569_3444081
   KEGG R00014; MetaNetX MNXR102428

2. ethanol:NAD+ oxidoreductase, EC 1.1.1.1
   NAD-c0 + Ethanol-c0 <-> H+-c0 + NADH-c0 + Acetaldehyde-c0  (cytosol)
   Genes: NZ_KI912532_1_1578478_1579611
   KEGG R00754; MetaNetX MNXR95725

3. retinol:NAD+ oxidoreductase, EC 1.1.1.1
   NAD-c0 + Retinol-c0 <-> H+-c0 + NADH-c0 + Retinal-c0  (cytosol)
   Genes: NZ_KI912532_1_1578478_1579611
   KEGG R02124; MetaNetX MNXR103439

4. Propane-1,3-diol:NAD+ 1-oxidoreductase, EC 1.1.1.202
   H+-c0 + NADH-c0 + Propanal-c0 <-> NAD-c0 + Optal-c0  (cytosol)
   Genes: NZ_KI912532_1_1578478_1579611
   KEGG R02377; MetaNetX MNXR95727

5. (2R,3S)-3-methylmalate:NAD+ oxidoreductase, EC 1.1.1.85
   NAD-c0 + D-erythro-3-Methylmalate-c0 -> CO2-c0 + NADH-c0 + 2-Oxobutyrate-c0  (cytosol)
   Genes: NZ_KI912532_1_104823_103774 or NZ_KI912532_1_2012443_2011376
   KEGG R00994; MetaNetX MNXR106779

6. Phenylethylalcohol:NAD+ oxidoreductase, EC 1.1.1.1
   NAD-c0 + 2-phenylethanol-c0 <-> H+-c0 + NADH-c0 + alpha-Tolualdehyde-c0  (cytosol)
   Genes: NZ_KI912532_1_1578478_1579611
   KEGG R02611; MetaNetX MNXR95722

7. 4-Hydroxyphenylethanol:NAD+ oxidoreductase, EC 1.1.1.1
   NAD-c0 + Tyrosol <-> H+-c0 + NADH-c0 + 4-Hydroxyphenylacetaldehyde-c0  (cytosol)
   Genes: NZ_KI912532_1_1578478_1579611
   KEGG R04304; MetaNetX MNXR108795

8. 3-Isopropylmalate:NAD+ oxidoreductase, EC 1.1.1.85
   NAD-c0 + 3-Isopropylmalate-c0 <-> H+-c0 + NADH-c0 + 2-isopropyl-3-oxosuccinate-c0  (cytosol)
   Genes: NZ_KI912532_1_104823_103774 or NZ_KI912532_1_2012443_2011376
   KEGG R04426; MetaNetX MNXR100878

9. rxn03282, EC 1.1.1.1
   NAD-c0 + 5beta-Cholestane-3alpha,7alpha,26-triol <-> H+-c0 + NADH-c0 + 3alpha,7alpha-Dihydroxy-5beta-cholestan-26-al  (cytosol)
   Genes: NZ_KI912532_1_1578478_1579611
   KEGG R04805; MetaNetX MNXR109129

10. 3,4-dihydroxyphenylethyleneglycol:NAD+ oxidoreductase, EC 1.1.1.1
   NAD-c0 + 3,4-Dihydroxyphenylethyleneglycol-c0 <-> H+-c0 + NADH-c0 + 3,4-Dihydroxymandelaldehyde-c0  (cytosol)
   Genes: NZ_KI912532_1_1578478_1579611
   KEGG R04880; MetaNetX MNXR94833

11. 3-Methylbutanol:NAD(P) oxidoreductase, EC 1.1.1.1
   NAD-c0 + Isoamyl alcohol-c0 <-> H+-c0 + NADH-c0 + 3-Methylbutanal-c0  (cytosol)
   Genes: NZ_KI912532_1_1578478_1579611
   MetaNetX MNXR95720

12. 1-hydroxymethylnaphthalene:NAD+ oxidoreductase, EC 1.1.1.1
   NAD-c0 + 1-Naphthalenemethanol <-> H+-c0 + NADH-c0 + 1-Naphthaldehyde  (cytosol)
   Genes: NZ_KI912532_1_1578478_1579611
   KEGG R06917; MetaNetX MNXR110642

13. (2-naphthyl)methanol:NAD+ oxidoreductase, EC 1.1.1.1
   NAD-c0 + (2-Naphthyl)methanol <-> H+-c0 + NADH-c0 + 2-Naphthaldehyde  (cytosol)
   Genes: NZ_KI912532_1_1578478_1579611
   KEGG R06927; MetaNetX MNXR110652

14. alcophosphamide:NAD+ oxidoreductase, EC 1.1.1.1
   H+-c0 + NADH-c0 + Aldophosphamide <-> NAD-c0 + Alcophosphamide  (cytosol)
   Genes: NZ_KI912532_1_1578478_1579611
   KEGG R08281; MetaNetX MNXR111836

15. Glycerol:NAD+ oxidoreductase, EC 1.1.1.21, 1.1.1.139
   NAD-c0 + Glycerol-c0 -> H+-c0 + NADH-c0 + D-Glyceraldehyde-c0  (cytosol)
   Genes: NZ_KI912532_1_1578478_1579611 or NZ_KI912532_1_2258826_2259962
   KEGG R01036; MetaNetX MNXR95709 Closed in the default model.

16. 2-phenyl-1,3-propanediol monocarbamate:NAD+ oxidoreductase, EC 1.1.1.1
   NAD-c0 + 2-Phenyl-1,3-propanediol monocarbamate <-> H+-c0 + NADH-c0 + 3-Carbamoyl-2-phenylpropionaldehyde  (cytosol)
   Genes: NZ_KI912532_1_1578478_1579611
   KEGG R08306; MetaNetX MNXR111858

17. 4-hydroxy-5-phenyltetrahydro-1,3-oxazin-2-one:NAD+ oxidoreductase, EC 1.1.1.1
   NAD-c0 + 4-Hydroxy-5-phenyltetrahydro-1,3-oxazin-2-one <-> H+-c0 + NADH-c0 + 5-Phenyl-1,3-oxazinane-2,4-dione  (cytosol)
   Genes: NZ_KI912532_1_1578478_1579611
   KEGG R08310; MetaNetX MNXR111862

18. trans-3-Chloro-2-propene-1-ol:NAD+ oxidoreductase, EC 1.1.1.1
   NAD-c0 + trans-3-Chloro-2-propene-1-ol <-> H+-c0 + NADH-c0 + 3-Chloroallyl aldehyde  (cytosol)
   Genes: NZ_KI912532_1_1578478_1579611
   KEGG R05233; MetaNetX MNXR109409

19. cis-3-Chloro-2-propene-1-ol:NAD+ oxidoreductase, EC 1.1.1.1
   NAD-c0 + cis-3-Chloro-2-propene-1-ol <-> H+-c0 + NADH-c0 + cis-3-Chloroallyl aldehyde  (cytosol)
   Genes: NZ_KI912532_1_1578478_1579611
   KEGG R05234; MetaNetX MNXR109410

20. 3-isopropylmalate dehydrogenase, EC 1.1.1.85
   NAD-c0 + 3-Isopropylmalate-c0 -> CO2-c0 + NADH-c0 + 4MOP-c0  (cytosol)
   Genes: NZ_KI912532_1_104823_103774 or NZ_KI912532_1_2012443_2011376
   KEGG R10052; MetaNetX MNXR113436

Genes: NZ_KI912532_1_1383531_1382638, NZ_KI912532_1_2337669_2335999, NZ_KI912532_1_3446286_3444598, NZ_KI912532_1_3444569_3444081, NZ_KI912532_1_1578478_1579611, NZ_KI912532_1_104823_103774, NZ_KI912532_1_2012443_2011376, NZ_KI912532_1_2258826_2259962